Stanieria-Cyanosphaera (paromita98/RECONSTRUCTION-OF-GENOME-SCALE-METABOLIC-MODEL): dTDP-3-acetamido-3,6-dideoxy-alpha-D-glucose biosynthesis
Organism: Stanieria cyanosphaera
3 reactions and 3 genes.

- Glucose-1-phosphate + TTP <-> PPi + dTDPglucose in the cytosol. dTTP:alpha-D-glucose-1-phosphate thymidylyltransferase (EC 2.7.7.24), no gene assigned.
- dTDPglucose -> H2O + dTDP-4-oxo-6-deoxy-D-glucose in the cytosol. dTDPglucose 4,6-hydro-lyase (EC 4.2.1.46), encoded by NC_019748_1_3125509_3124481.
- L-Glutamate + dTDP-3-oxo-6-deoxy-D-glucose <-> 2-Oxoglutarate + dTDP-3-amino-3,6-dideoxy-D-glucose in the cytosol. dTDP-3-amino-3,6-dideoxy-alpha-D-glucopyranose:2-oxoglutarate aminotransferase (EC 2.6.1.89), encoded by NC_019748_1_3744314_3743208 or NC_019748_1_4746244_4745222.

Genes: NC_019748_1_3125509_3124481, NC_019748_1_3744314_3743208, NC_019748_1_4746244_4745222